AGORA2 Bacteroides sp HPS0048: Terpenoid backbone biosynthesis
Organism: Bacteroides sp HPS0048
13 reactions and 7 genes.

1. 1-deoxy-D-xylulose 5-phosphate synthase, EC 4.1.3.37
   Glyceraldehyde 3-phosphate + H+ + Pyruvate => CO2 + 1-deoxy-D-xylulose 5-phosphate  (cytosol)
   Genes: HMPREF1214_RS06515

2. 1-deoxy-D-xylulose reductoisomerase, reversible, EC 1.1.1.267
   1-deoxy-D-xylulose 5-phosphate + H+ + NADPH <=> 2-C-methyl-D-erythritol 4-phosphate + NADP+  (cytosol)
   Genes: HMPREF1214_RS22055

3. 2-C-methyl-D-erythritol 4-phosphate cytidylyltransferase, EC 2.7.7.60
   2-C-methyl-D-erythritol 4-phosphate + CTP + H+ => 4-(cytidine 5-diphospho)-2-C-methyl-D-erythritol + Diphosphate  (cytosol)
   Genes: HMPREF1214_RS22700

4. 4-(cytidine 5-diphospho)-2-C-methyl-D-erythritol kinase, EC 2.7.1.148
   4-(cytidine 5-diphospho)-2-C-methyl-D-erythritol + ATP => 2-phospho-4-(cytidine 5-diphospho)-2-C-methyl-D-erythritol + ADP + H+  (cytosol)
   Genes: HMPREF1214_RS08695

5. 2-C-methyl-D-erythritol 2,4-cyclodiphosphate synthase, EC 4.6.1.12
   2-phospho-4-(cytidine 5-diphospho)-2-C-methyl-D-erythritol => 2-C-methyl-D-erythritol 2,4-cyclodiphosphate + CMP  (cytosol)
   Genes: HMPREF1214_RS21130

6. 2C-methyl-D-erythritol 2,4 cyclodiphosphate dehydratase, EC 1.17.7.1
   2-C-methyl-D-erythritol 2,4-cyclodiphosphate + NADH => 1-hydroxy-2-methyl-2-(E)-butenyl 4-diphosphate + H2O + NAD+  (cytosol)
   Genes: HMPREF1214_RS00880

7. 1-hydroxy-2-methyl-2-(E)-butenyl 4-diphosphate reductase (dmpp), EC 1.17.1.2
   1-hydroxy-2-methyl-2-(E)-butenyl 4-diphosphate + H+ + NADH => Dimethylallyl diphosphate + H2O + NAD+  (cytosol)
   Genes: HMPREF1214_RS07100

8. 4-hydroxy-3-methylbut-2-enyl diphosphate reductase (NADP), reversible, EC 1.17.1.2
   1-hydroxy-2-methyl-2-(E)-butenyl 4-diphosphate + H+ + NADPH <=> Dimethylallyl diphosphate + H2O + NADP+  (cytosol)
   Genes: HMPREF1214_RS07100

9. 1-hydroxy-2-methyl-2-(E)-butenyl 4-diphosphate reductase (ipdp), EC 1.17.1.2
   1-hydroxy-2-methyl-2-(E)-butenyl 4-diphosphate + H+ + NADH => H2O + Isopentenyl diphosphate + NAD+  (cytosol)
   Genes: HMPREF1214_RS07100

10. all-trans-Heptaprenyltransferase, EC 2.5.1.90
   all-trans-Heptaprenyl diphosphate + Isopentenyl diphosphate => all-trans-Octaprenyl diphosphate + Diphosphate  (cytosol)

11. trans-hexaprenyltranstransferase, EC 2.5.1.30
   all-trans-Hexaprenyl diphosphate + Isopentenyl diphosphate => all-trans-Heptaprenyl diphosphate + Diphosphate  (cytosol)

12. Hexaprenyl-pyrophosphate-synthase, EC 2.5.1.83
   Farnesyl diphosphate + 3 Isopentenyl diphosphate => all-trans-Hexaprenyl diphosphate + 3 Diphosphate  (cytosol)

13. isopentenyl-diphosphateNAD(P)+ oxidoreductase, EC 1.17.1.2
   1-hydroxy-2-methyl-2-(E)-butenyl 4-diphosphate + H+ + NADPH => H2O + Isopentenyl diphosphate + NADP+  (cytosol)
   Genes: HMPREF1214_RS07100

Genes: HMPREF1214_RS08695, HMPREF1214_RS07100, HMPREF1214_RS22055, HMPREF1214_RS06515, HMPREF1214_RS00880, HMPREF1214_RS21130, HMPREF1214_RS22700